One subsystem of ModelinRefCondition_glu5sa_c (bgoli/cbmpy-dev), a genome-scale metabolic model of an organism or community that the file does not name: 11 reactions.
The model file names no subsystems; reactions are grouped by the subsystem or pathway that their identifiers have in BiGG, VMH, KEGG or MetaCyc, so a group may be only a fragment of its pathway.

- ATP [cytosol] + H2O [cytosol] + Fe2+ [periplasm] -> ADP [cytosol] + H+ [cytosol] + Phosphate [cytosol] + Fe2+ [cytosol]. iron (II) transport via ABC system (periplasm), no gene assigned.
- ATP [cytosol] + H2O [cytosol] + Co2+ [cytosol] -> ADP [cytosol] + H+ [cytosol] + Phosphate [cytosol] + Co2+ [periplasm]. Cobalt (Co+2) ABC transporter (periplasm), no gene assigned.
- ATP [cytosol] + H2O [cytosol] + Sulfate [periplasm] -> ADP [cytosol] + H+ [cytosol] + Phosphate [cytosol] + Sulfate [cytosol]. sulfate transport via ABC system (periplasm) (EC 3.6.3.25), no gene assigned.
- H+ [periplasm] + Sodium [cytosol] <-> H+ [cytosol] + Sodium [periplasm]. sodium transport out via proton antiport (cytoplasm to periplasm), no gene assigned.
- ATP [cytosol] + H2O [cytosol] + Phosphate [periplasm] -> ADP [cytosol] + H+ [cytosol] + 2 Phosphate [cytosol]. phosphate transport via ABC system (uptake, periplasm) (EC 3.6.3.27), no gene assigned.
- H+ [periplasm] + Ammonium [periplasm] -> H+ [cytosol] + Ammonium [cytosol]. ammonia ireversible transport (periplasm), no gene assigned.
- H+ [periplasm] + Calcium [cytosol] -> H+ [cytosol] + Calcium [periplasm]. calcium (Ca+2) transport out via proton antiport (periplasm), no gene assigned.
- ATP [cytosol] + H2O [cytosol] + magnesium [periplasm] -> ADP [cytosol] + H+ [cytosol] + Phosphate [cytosol] + magnesium [cytosol]. magnesium (+2) transport in via P-type Atpase, no gene assigned.
- ATP [cytosol] + H2O [cytosol] + Molybdate [periplasm] -> ADP [cytosol] + H+ [cytosol] + Phosphate [cytosol] + Molybdate [cytosol]. molybdate transport via ABC system (periplasm) (EC 3.6.3.29), no gene assigned.
- ATP [cytosol] + H2O [cytosol] + Zinc [cytosol] -> ADP [cytosol] + H+ [cytosol] + Phosphate [cytosol] + Zinc [periplasm]. Zinc (Zn+2) ABC transporter (periplasm) (EC 3.6.3.5), no gene assigned.
- ATP [cytosol] + H2O [cytosol] + Zinc [periplasm] -> ADP [cytosol] + H+ [cytosol] + Phosphate [cytosol] + Zinc [cytosol]. zinc (Zn+2) transport via ABC system (periplasm) (EC 3.6.3.5), no gene assigned.

Subsystem: Inorganic Ion Transport and Metabolism